Path2Models BMID000000142571: One carbon pool by folate
Organism: Chlamydia trachomatis F/SotonF3
21 reactions and 8 genes.
The model assigns no subsystems; reactions are grouped by the KEGG pathway of their KEGG reaction, so a group may be only a fragment of its pathway. Arrows are two-way because the pipeline did not curate directions.

1. 5,10-Methylenetetrahydrofolate:glycine hydroxymethyltransferase, EC 2.1.2.1
   (6R)-5,10-methylenetetrahydrofolate + H2O + glycine <=> L-serine + (6S)-5,6,7,8-tetrahydrofolate  (intracellular)
   Genes: SOTONF3_00456 or MetaCyc_GJU4_458_MONOMER
   KEGG R00945

2. 5,6,7,8-tetrahydrofolate:NAD+ oxidoreductase, EC 1.5.1.3
   H(+) + NADH(2-) + dihydrofolate(2-) <=> (6S)-5,6,7,8-tetrahydrofolate + NAD(+)  (intracellular)
   Genes: SOTONF3_00647
   KEGG R00936

3. dihydrofolate:NAD+ oxidoreductase, EC 1.5.1.3
   H(+) + NADH(2-) + folate <=> dihydrofolate(2-) + NAD(+)  (intracellular)
   Genes: SOTONF3_00647
   KEGG R02235

4. 5,6,7,8-tetrahydrofolate:NADP+ oxidoreductase, EC 1.5.1.3
   H(+) + dihydrofolate(2-) + NADPH <=> NADP(+) + (6S)-5,6,7,8-tetrahydrofolate  (intracellular)
   Genes: SOTONF3_00647 or MetaCyc_GJU4_645_MONOMER
   KEGG R00939

5. dihydrofolate:NADP+ oxidoreductase, EC 1.5.1.3
   H(+) + NADPH + folate <=> dihydrofolate(2-) + NADP(+)  (intracellular)
   Genes: SOTONF3_00647
   KEGG R02236

6. 5,10-Methylenetetrahydrofolate:dUMP C-methyltransferase, EC 2.1.1.45
   (6R)-5,10-methylenetetrahydrofolate + dUMP <=> dTMP + dihydrofolate(2-)  (intracellular)
   Genes: MetaCyc_GJU4_645_MONOMER
   KEGG R02101

7. 5,10-methylenetetrahydrofolate:NADP+ oxidoreductase, EC 1.5.1.5
   (6R)-5,10-methylenetetrahydrofolate + NADP(+) <=> (6R)-5,10-methenyltetrahydrofolate + NADPH  (intracellular)
   Genes: SOTONF3_00082 or MetaCyc_GJU4_82_MONOMER
   KEGG R01220

8. 5,10-Methenyltetrahydrofolate 5-hydrolase (decyclizing), EC 3.5.4.9, 6.3.4.3
   H2O + (6R)-5,10-methenyltetrahydrofolate <=> H(+) + 10-formyltetrahydrofolate(2-)  (intracellular)
   Genes: SOTONF3_00082 or MetaCyc_GJU4_82_MONOMER
   KEGG R01655

9. 10-Formyltetrahydrofolate:L-methionyl-tRNA N-formyltransferase, EC 2.1.2.9
   (6S)-5,6,7,8-tetrahydrofolate + N-formylmethionyl-tRNA(fMet) <=> 10-formyltetrahydrofolate(2-) + Met-tRNA(Met)  (intracellular)
   Genes: SOTONF3_00561
   KEGG R03940

10. 10-Formyltetrahydrofolate amidohydrolase, EC 3.5.1.10
   H2O + 10-formyltetrahydrofolate(2-) <=> H(+) + formate + (6S)-5,6,7,8-tetrahydrofolate  (intracellular)
   KEGG R00944

11. Formate:tetrahydrofolate ligase (ADP-forming), EC 3.5.4.9, 6.3.4.3
   ATP + formate + (6S)-5,6,7,8-tetrahydrofolate <=> 10-formyltetrahydrofolate(2-) + ADP + phosphate  (intracellular)
   KEGG R00943

12. 5,6,7,8-tetrahydrofolate:NAD+ oxidoreductase, EC 1.5.1.3
   2 H(+) + 2 NADH(2-) + folate <=> (6S)-5,6,7,8-tetrahydrofolate + 2 NAD(+)  (intracellular)
   Genes: SOTONF3_00647
   KEGG R00937

13. 5,10-methylenetetrahydrofolate:NAD+ oxidoreductase, EC 1.5.1.15, 1.5.1.5
   (6R)-5,10-methylenetetrahydrofolate + NAD(+) <=> NADH(2-) + (6R)-5,10-methenyltetrahydrofolate  (intracellular)
   Genes: SOTONF3_00082 or MetaCyc_GJU4_82_MONOMER
   KEGG R01218

14. 5-Formyltetrahydrofolate cyclo-ligase (ADP-forming), EC 6.3.3.2
   H(+) + ATP + 5-Formyltetrahydrofolate <=> H(+) + (6R)-5,10-methenyltetrahydrofolate + ADP + phosphate  (intracellular)
   Genes: SOTONF3_00686
   KEGG R02301

15. 5-methyltetrahydrofolate:NAD+ oxidoreductase, EC 1.5.1.20
   H(+) + NADH(2-) + (6R)-5,10-methylenetetrahydrofolate <=> 5-methyltetrahydrofolate(2-) + NAD(+)  (intracellular)
   KEGG R07168

16. Trimethylsulfonium:tetrahydrofolate N-methyltransferase, EC 2.1.1.19
   H(+) + 5-methyltetrahydrofolate(2-) + dimethyl sulfide <=> trimethylsulfonium + (6S)-5,6,7,8-tetrahydrofolate  (intracellular)
   KEGG R02573

17. 5,6,7,8-tetrahydrofolate:NADP+ oxidoreductase, EC 1.5.1.3
   2 H(+) + 2 NADPH + folate <=> 2 NADP(+) + (6S)-5,6,7,8-tetrahydrofolate  (intracellular)
   Genes: SOTONF3_00647
   KEGG R00940

18. 5,10-Methylenetetrahydrofolate:D-alanine 2-hydroxymethyltransferase, EC 2.1.2.7
   D-alanine zwitterion + (6R)-5,10-methylenetetrahydrofolate + H2O <=> 2-methylserine zwitterion + (6S)-5,6,7,8-tetrahydrofolate  (intracellular)
   Genes: SOTONF3_00456
   KEGG R01225

19. S-aminomethyldihydrolipoylprotein:(6S)-tetrahydrofolate aminomethyltransferase (ammonia-forming), EC 2.1.2.10
   NH4(+) + dihydrolipoylprotein + (6R)-5,10-methylenetetrahydrofolate <=> (6S)-5,6,7,8-tetrahydrofolate + S(8)-aminomethyldihydrolipoylprotein  (intracellular)
   Genes: SOTONF3_00456
   KEGG R04125

20. 5-Methyltetrahydrofolate:L-homocysteine S-methyltransferase, EC 2.1.1.13, 2.1.1.14
   L-methionine zwitterion + (6S)-5,6,7,8-tetrahydrofolate <=> homocysteine zwitterion + 5-methyltetrahydrofolate(2-)  (intracellular)
   KEGG R00946

21. 5-methyltetrahydrofolate:ferredoxin oxidoreductase, EC 1.5.7.1
   2 H(+) + 2 reduced ferredoxin + (6R)-5,10-methylenetetrahydrofolate <=> 2 oxidized ferredoxin + 5-methyltetrahydrofolate(2-)  (intracellular)
   KEGG R01217